One subsystem of gapfilled_cpd15500_c0 (C-CoMP-STC/GEM-mit1002), a genome-scale metabolic model of an organism or community that the file does not name: 11 reactions and 16 genes.
The model file names no subsystems; reactions are grouped by the subsystem or pathway that their identifiers have in BiGG, VMH, KEGG or MetaCyc, so a group may be only a fragment of its pathway.

1. 2-phenylacetamide amidohydrolase, EC 3.5.1.4
   H2O + H+ + 2-Phenylacetamide <=> NH3 + PACT  (cytosol)
   Genes: 3639

2. acetaldehyde:NAD+ oxidoreductase (CoA-acetylating), EC 1.2.1.10
   NAD + CoA + Acetaldehyde <=> NADH + Acetyl-CoA + H+  (cytosol)
   Genes: 616 or 1394 or 3149 or 358 or 1446

3. Succinyl-CoA:acetyl-CoA C-acyltransferase, EC 2.3.1.-, 2.3.1.16, 2.3.1.174
   Acetyl-CoA + Succinyl-CoA <=> CoA + 3-Oxoadipyl-CoA  (cytosol)

4. (S)-3-hydroxyacyl-CoA:NAD+ oxidoreductase, EC 1.1.1.157, 1.1.1.35
   NAD + 4 H+ + (3S)-3-Hydroxyadipyl-CoA <=> NADH + 3-Oxoadipyl-CoA  (cytosol)
   Genes: 1681 or 1248 or 555

5. L-Phenylalanine,tetrahydrobiopterin:oxygen oxidoreductase (4-hydroxylating), EC 1.14.16.1
   O2 + L-Phenylalanine + Tetrahydrobiopterin => H2O + L-Tyrosine + Dihydrobiopterin  (cytosol)
   Genes: 1115

6. 4-hydroxy-2-oxopentanoate pyruvate-lyase (acetaldehyde-forming), EC 4.1.3.39
   Pyruvate + Acetaldehyde <=> 4-Hydroxy-2-oxovalerate  (cytosol)
   Genes: 2018

7. 2-oxopent-4-enoate hydratase, EC 4.2.1.80
   H2O + Oxopent-4-enoate => 4-Hydroxy-2-oxovalerate  (cytosol)
   Genes: 3231

8. L-Phenylalanine:2-oxoglutarate aminotransferase, EC 2.6.1.1, 2.6.1.5, 2.6.1.57
   2-Oxoglutarate + L-Phenylalanine <=> L-Glutamate + Phenylpyruvate  (cytosol)
   Genes: 2548 or 2073 or 2183

9. Phenylpyruvate:oxygen oxidoreductase (hydroxylating,decarboxylating), EC 1.13.11.27
   O2 + Phenylpyruvate => CO2 + 2-Hydroxyphenylacetate  (cytosol)
   Genes: 1490

10. Phenyllactate:NAD+ oxidoreductase, EC 1.1.1.222, 1.1.1.237
   NAD + PLCT <=> NADH + H+ + Phenylpyruvate  (cytosol)

11. L-phenylalanine ammonia-lyase (trans-cinnamate-forming), EC 4.3.1.24, 4.3.1.25, 4.3.1.5
   L-Phenylalanine => NH3 + (E)-Cinnamate  (cytosol)

Subsystem: Phenylalanine metabolism